De Novo Triacylglycerol Biosynthesis TG(19:0/i-22:0/i-21:0) (SMP0033569, PW034471)

Organism: Homo sapiens
Category: Metabolite Pathway / Metabolic

Steps
1. NADH + Dihydroxyacetone phosphate + Hydrogen Ion => NAD + Glycerol 3-phosphate; catalyst: Glycerol-3-phosphate dehydrogenase [NAD(+)], cytoplasmic (GPD1)
2. Nonadecanoyl-CoA + Glycerol 3-phosphate => Coenzyme A + LPA(19:0/0:0); catalyst: Glycerol-3-phosphate acyltransferase 1, mitochondrial (GPAM)
3. Isodocosanoyl-CoA + LPA(19:0/0:0) => Coenzyme A + PA(19:0/i-22:0); catalyst: 1-acyl-sn-glycerol-3-phosphate acyltransferase alpha (AGPAT1)
4. PA(19:0/i-22:0) + Water => DG(19:0/i-22:0/0:0) + Phosphate; catalyst: Phosphatidate phosphatase LPIN1 (LPIN1)
5. Isoheneicosanoyl-CoA + DG(19:0/i-22:0/0:0) => Coenzyme A + TG(19:0/i-22:0/i-21:0); catalyst: Diacylglycerol O-acyltransferase 1 (DGAT1)

Linked pathways
Glycolysis via Dihydroxyacetone phosphate

Proteins
Glycerol-3-phosphate acyltransferase 1, mitochondrial (GPAM, Q9HCL2); Glycerol-3-phosphate dehydrogenase [NAD(+)], cytoplasmic (GPD1, P21695); 1-acyl-sn-glycerol-3-phosphate acyltransferase alpha (AGPAT1, Q99943); Diacylglycerol O-acyltransferase 1 (DGAT1, O75907); Phosphatidate phosphatase LPIN1 (LPIN1, Q14693)

Metabolites
Coenzyme A; DG(19:0/i-22:0/0:0); Dihydroxyacetone phosphate; Glycerol 3-phosphate; Hydrogen Ion; Isodocosanoyl-CoA; Isoheneicosanoyl-CoA; LPA(19:0/0:0); NAD; NADH; Nonadecanoyl-CoA; PA(19:0/i-22:0); Phosphate; TG(19:0/i-22:0/i-21:0); Water

Description
A triglyceride (TG, triacylglycerol, TAG, or triacylglyceride) is an ester derived from glycerol and three fatty acids. Triglycerides are the main constituents of body fat in humans and other animals, as well as vegetable fat. They are also present in the blood to enable the bidirectional transference of adipose fat and blood glucose from the liver, and are a major component of human skin oils. (Wikipedia) De novo biosynthesis of triglycerides is also known as the phosphatidic acid pathway, and it is mainly associated with the liver and adipose tissue. All membrane-localized enzymes are coloured dark green in the image. First, dihydroxyacetone phosphate (or glycerone phosphate) from glycolysis is used by the cytosolic enzyme glycerol-3-phosphate dehydrogenase [NAD(+)] to synthesize sn-glycerol 3-phosphate. Second, the mitochondrial outer membrane enzyme glycerol-3-phosphate acyltransferase esterifies an acyl-group to the sn-1 position of sn-glycerol 3-phosphate to form 1-acyl-sn-glycerol 3-phosphate (lysophosphatidic acid or LPA). The next three steps are localized to the endoplasmic reticulum membrane. The enzyme 1-acyl-sn-glycerol-3-phosphate acyltransferase converts LPA into phosphatidic acid (1,2-diacyl-sn-glycerol 3-phosphate) by esterifying an acyl-group to the sn-2 position of the glycerol backbone. Next, magnesium-dependent phosphatidate phosphatase catalyzes the conversion of phosphatidic acid into diacylglycerol. Last, the enzyme diacylglycerol O-acyltransferase synthesizes triacylglycerol from diacylglycerol and a fatty acyl-CoA.

References
PMID 18238778, PMID 21873652, PMID 16214399, PMID 8944226, PMID 24549054, PMID 7772607, PMID 14702039, PMID 17974005